Biosynthesis of secondary metabolites - Marivivens sp. LCG002 (part 2 of 2)
KEGG pathway malc01110
Organism: Marivivens sp. LCG002 (Prokaryotes > Bacteria > Alphaproteobacteria > Marivivens)
Genes are placed on KEGG's reference pathway by orthology. The organism may not use every step.

Further reactions:
L-Glutamate + L-Cysteine => gamma-L-Glutamyl-L-cysteine. ATP + L-Glutamate + L-Cysteine <=> ADP + Orthophosphate + gamma-L-Glutamyl-L-cysteine (R00894, EC 6.3.2.2). Catalysed by glutamate---cysteine ligase: QQG91_12875.
trans,trans-Farnesyl diphosphate <=> di-trans,poly-cis-Undecaprenyl diphosphate. trans,trans-Farnesyl diphosphate + 8 Isopentenyl diphosphate <=> di-trans,poly-cis-Undecaprenyl diphosphate + 8 Diphosphate (R06447, EC 2.5.1.31). Catalysed by undecaprenyl diphosphate synthase: QQG91_06905.
trans,trans-Farnesyl diphosphate <=> all-trans-Octaprenyl diphosphate. trans,trans-Farnesyl diphosphate + 5 Isopentenyl diphosphate <=> all-trans-Octaprenyl diphosphate + 5 Diphosphate (R09248, EC 2.5.1.90). Catalysed by octaprenyl-diphosphate synthase: QQG91_12975.
Acyl-carrier protein + Malonyl-CoA <=> Malonyl-[acyl-carrier protein]. Malonyl-CoA + Acyl-carrier protein <=> CoA + Malonyl-[acyl-carrier protein] (R01626, EC 2.3.1.39). Catalysed by [acyl-carrier-protein] S-malonyltransferase: fabD (QQG91_07590).
Acetyl-CoA <=> Malonyl-CoA. ATP + Acetyl-CoA + HCO3- <=> ADP + Orthophosphate + Malonyl-CoA (R00742, EC 6.4.1.2). Catalysed by acetyl-CoA carboxylase, biotin carboxylase subunit: accC (QQG91_08180); acetyl-CoA carboxylase carboxyl transferase subunit alpha: QQG91_12780; acetyl-CoA carboxylase carboxyl transferase subunit beta: accD (QQG91_00505); acetyl-CoA carboxylase biotin carboxyl carrier protein: accB (QQG91_08175).
Acetaldehyde <=> Acetate. Acetaldehyde + NAD+ + H2O <=> Acetate + NADH + H+ (R00710, EC 1.2.1.3). Catalysed by aldehyde dehydrogenase (NAD+): QQG91_13355, QQG91_15050.
Acetate <=> Acetyl-CoA. ATP + Acetate + CoA <=> AMP + Diphosphate + Acetyl-CoA (R00235, EC 6.2.1.1). Catalysed by acetyl-CoA synthetase: acs (QQG91_08170), acs (QQG91_15515).
cis-beta-D-Glucosyl-2-hydroxycinnamate <=> cis-2-Hydroxycinnamate. cis-beta-D-Glucosyl-2-hydroxycinnamate + H2O <=> cis-2-Hydroxycinnamate + D-Glucose (R04998, EC 3.2.1.21). Catalysed by beta-glucosidase: QQG91_12025.
Acetaldehyde <=> Acetate. Acetaldehyde + NADP+ + H2O <=> Acetate + NADPH + H+ (R00711, EC 1.2.1.-). Catalysed by aldehyde dehydrogenase: QQG91_12285.
Malonyl-CoA <=> Dodecanoyl-[acyl-carrier protein]. Malonyl-CoA + Acetyl-CoA <=> Dodecanoyl-[acyl-carrier protein] (R11671). Catalysed by 3-oxoacyl-[acyl-carrier protein] reductase: QQG91_04570, fabG (QQG91_07585); enoyl-[acyl-carrier protein] reductase I: QQG91_01620, fabI (QQG91_05190); [acyl-carrier-protein] S-malonyltransferase: fabD.
4-Hydroxybenzoyl-CoA <=> 4-Hydroxybenzoate. 4-Hydroxybenzoyl-CoA + H2O <=> 4-Hydroxybenzoate + CoA (R01301, EC 3.1.2.23). Catalysed by 4-hydroxybenzoyl-CoA thioesterase: QQG91_02055.
L-Aspartate <=> Oxaloacetate. L-Aspartate + 2-Oxoglutarate <=> Oxaloacetate + L-Glutamate (R00355, EC 2.6.1.1). Catalysed by aspartate aminotransferase: QQG91_09785.
Oxaloacetate <=> Phosphoenolpyruvate. ATP + Oxaloacetate <=> ADP + Phosphoenolpyruvate + CO2 (R00341, EC 4.1.1.49). Catalysed by phosphoenolpyruvate carboxykinase (ATP): QQG91_00990.
Pyruvate <=> Phosphoenolpyruvate. ATP + Pyruvate <=> ADP + Phosphoenolpyruvate (R00200, EC 2.7.1.40). Catalysed by pyruvate kinase: pyk (QQG91_12745).
Pyruvate <=> Acetyl-CoA. Pyruvate + CoA + NAD+ <=> Acetyl-CoA + CO2 + NADH + H+ (R00209, EC 1.2.1.104). Catalysed by pyruvate dehydrogenase E1 component subunit alpha: pdhA (QQG91_07450); pyruvate dehydrogenase E1 component subunit beta: QQG91_07455; dihydrolipoyl dehydrogenase: lpdA; pyruvate dehydrogenase E2 component (dihydrolipoyllysine-residue acetyltransferase): QQG91_07460.
Sinapyl alcohol <=> Syringyl lignin (R03919, EC 1.11.1.21). Catalysed by catalase-peroxidase: katG (QQG91_02850).
L-Tyrosine <=> 3-(4-Hydroxyphenyl)pyruvate. L-Tyrosine + 2-Oxoglutarate <=> 3-(4-Hydroxyphenyl)pyruvate + L-Glutamate (R00734, EC 2.6.1.1, 2.6.1.57, 2.6.1.9). Catalysed by aspartate aminotransferase: QQG91_09785; histidinol-phosphate aminotransferase: QQG91_10300, hisC; aromatic-amino-acid transaminase: QQG91_00635.
Coniferyl alcohol <=> Guaiacyl lignin (R02596, EC 1.11.1.21). Catalysed by catalase-peroxidase: katG.
4-Coumaryl alcohol <=> p-Hydroxyphenyl lignin (R04007, EC 1.11.1.21). Catalysed by catalase-peroxidase: katG.
Dimethylallyl diphosphate <=> tRNA containing 6-isopentenyladenosine. Dimethylallyl diphosphate + tRNA adenine <=> Diphosphate + tRNA containing 6-isopentenyladenosine (R01122, EC 2.5.1.75). Catalysed by tRNA dimethylallyltransferase: miaA (QQG91_06920).
Dimethylallyl diphosphate <=> 1-Hydroxy-2-methyl-2-butenyl 4-diphosphate. Dimethylallyl diphosphate + 2 Oxidized ferredoxin + H2O <=> 1-Hydroxy-2-methyl-2-butenyl 4-diphosphate + 2 Reduced ferredoxin + 2 H+ (R08210, EC 1.17.7.4). Catalysed by 4-hydroxy-3-methylbut-2-en-1-yl diphosphate reductase: ispH.
Menaquinone <=> Menaquinol. Menaquinone + H+ + NADH <=> Menaquinol + NAD+ (R02964, EC 1.6.5.2). Catalysed by NAD(P)H dehydrogenase (quinone): QQG91_02450; NAD(P)H dehydrogenase (quinone): QQG91_09140.
Phenazine-1-carboxylate <=> 1-Hydroxyphenazine. Phenazine-1-carboxylate + NADH + Oxygen + H+ <=> 1-Hydroxyphenazine + NAD+ + CO2 + H2O (R11578, EC 1.14.13.218). Catalysed by 5-methylphenazine-1-carboxylate 1-monooxygenase: QQG91_04890.
Phylloquinol <=> Phylloquinone. Phylloquinone + NADH + H+ <=> Phylloquinol + NAD+ (R03816, EC 1.6.5.2). Catalysed by NAD(P)H dehydrogenase (quinone): QQG91_02450; NAD(P)H dehydrogenase (quinone): QQG91_09140.
2-Oxoglutarate <=> Succinyl-CoA. 2-Oxoglutarate + CoA + NAD+ <=> Succinyl-CoA + CO2 + NADH + H+ (R08549, EC 1.2.1.105). Catalysed by 2-oxoglutarate dehydrogenase E1 component: QQG91_11245; dihydrolipoyl dehydrogenase: lpdA; 2-oxoglutarate dehydrogenase E2 component (dihydrolipoamide succinyltransferase): odhB (QQG91_11250).
L-Glutamate <=> 2-Oxoglutarate. 2 L-Glutamate + NADP+ <=> L-Glutamine + 2-Oxoglutarate + NADPH + H+ (R00114, EC 1.4.1.13). Catalysed by glutamate synthase (NADPH) large chain: gltB (QQG91_13765); glutamate synthase (NADPH) small chain: QQG91_13775.
L-Glutamate <=> L-Glutamyl 5-phosphate. ATP + L-Glutamate <=> ADP + L-Glutamyl 5-phosphate (R00239, EC 2.7.2.11). Catalysed by glutamate 5-kinase: proB (QQG91_06450).
L-Glutamate <=> N-Acetyl-L-glutamate. Acetyl-CoA + L-Glutamate <=> CoA + N-Acetyl-L-glutamate (R00259, EC 2.3.1.1). Catalysed by glutamate N-acetyltransferase / amino-acid N-acetyltransferase: argJ (QQG91_13970).
N-Acetyl-L-glutamate <=> N-Acetyl-L-glutamate 5-phosphate. ATP + N-Acetyl-L-glutamate <=> ADP + N-Acetyl-L-glutamate 5-phosphate (R02649, EC 2.7.2.8). Catalysed by acetylglutamate kinase: argB (QQG91_12360).
Uroporphyrinogen I <=> Coproporphyrinogen I. Uroporphyrinogen I <=> Coproporphyrinogen I + 4 CO2 (R04972, EC 4.1.1.37). Catalysed by uroporphyrinogen decarboxylase: hemE.
Heme <=> Heme O. Heme + H2O + trans,trans-Farnesyl diphosphate <=> Heme O + Diphosphate (R07411, EC 2.5.1.141). Catalysed by heme o synthase: cyoE (QQG91_11605).
Heme O <=> Heme A. Heme O + H2O + 2 Acceptor <=> Heme A + 2 Reduced acceptor (R07412, EC 1.17.99.9). Catalysed by heme a synthase: QQG91_06490.
3-Phospho-D-glycerate <=> 3-Phospho-D-glyceroyl phosphate. ATP + 3-Phospho-D-glycerate <=> ADP + 3-Phospho-D-glyceroyl phosphate (R01512, EC 2.7.2.3). Catalysed by phosphoglycerate kinase: QQG91_07435.
3-Phospho-D-glycerate <=> 3-Phosphonooxypyruvate. 3-Phospho-D-glycerate + NAD+ <=> 3-Phosphonooxypyruvate + NADH + H+ (R01513, EC 1.1.1.95). Catalysed by D-3-phosphoglycerate dehydrogenase / 2-oxoglutarate reductase: serA (QQG91_00265), QQG91_08940.
L-Serine <=> Pyruvate. L-Serine <=> Pyruvate + Ammonia (R00220, EC 4.3.1.17). Catalysed by L-serine dehydratase: QQG91_03950.
L-Serine <=> O-Phospho-L-serine. O-Phospho-L-serine + H2O <=> L-Serine + Orthophosphate (R00582, EC 3.1.3.3). Catalysed by phosphoserine phosphatase: serB (QQG91_00280).
O-Phospho-L-serine <=> 3-Phosphonooxypyruvate. O-Phospho-L-serine + 2-Oxoglutarate <=> 3-Phosphonooxypyruvate + L-Glutamate (R04173, EC 2.6.1.52). Catalysed by phosphoserine aminotransferase: QQG91_00270.
L-Cystathionine <=> L-Homocysteine. L-Cystathionine + H2O <=> L-Homocysteine + Ammonia + Pyruvate (R01286, EC 4.4.1.13). Catalysed by cysteine-S-conjugate beta-lyase: QQG91_00855.
L-Homocysteine <=> L-Methionine. 5-Methyltetrahydrofolate + L-Homocysteine <=> Tetrahydrofolate + L-Methionine (R00946, EC 2.1.1.13). Catalysed by 5-methyltetrahydrofolate--homocysteine methyltransferase: bmt (QQG91_05825), QQG91_06110.
2-(2'-Methylthio)ethylmalic acid <=> 3-(2'-Methylthio)ethylmalic acid (R08620, EC 4.2.1.170). Catalysed by 3-isopropylmalate/(R)-2-methylmalate dehydratase large subunit: leuC.
2-Oxo-5-methylthiopentanoic acid <=> Homomethionine. 2-Oxo-5-methylthiopentanoic acid + L-Amino acid <=> Homomethionine + 2-Oxo acid (R08622, EC 2.6.1.-). Catalysed by branched-chain amino acid aminotransferase: QQG91_05275, QQG91_13735.
D-Glycerate <=> 2-Phospho-D-glycerate. D-Glycerate + ATP <=> 2-Phospho-D-glycerate + ADP (R08572, EC 2.7.1.165). Catalysed by glycerate 2-kinase: QQG91_07880.
2-Phospho-D-glycerate <=> Phosphoenolpyruvate. 2-Phospho-D-glycerate <=> Phosphoenolpyruvate + H2O (R00658, EC 4.2.1.11). Catalysed by enolase 1/2/3: eno (QQG91_05905).
2-Phospho-D-glycerate <=> 3-Phospho-D-glycerate (R01518, EC 5.4.2.12). Catalysed by 2,3-bisphosphoglycerate-independent phosphoglycerate mutase: gpmI (QQG91_00315).
Ammonia <=> L-Glutamine. L-Glutamine + H2O <=> L-Glutamate + Ammonia (R00256, EC 3.5.1.2, 6.3.5.5). Catalysed by carbamoyl-phosphate synthase large subunit: carB; carbamoyl-phosphate synthase small subunit: carA; phosphoribosylformylglycinamidine synthase subunit PurQ / glutaminase: purQ (QQG91_05840).
L-Proline <=> (S)-1-Pyrroline-5-carboxylate. L-Proline + NAD+ <=> (S)-1-Pyrroline-5-carboxylate + NADH + H+ (R01248, EC 1.5.1.2). Catalysed by pyrroline-5-carboxylate reductase: QQG91_01695, proC (QQG91_02690).
L-Proline <=> (S)-1-Pyrroline-5-carboxylate. L-Proline + NADP+ <=> (S)-1-Pyrroline-5-carboxylate + NADPH + H+ (R01251, EC 1.5.1.2). Catalysed by pyrroline-5-carboxylate reductase: QQG91_01695, proC.
L-Proline <=> (S)-1-Pyrroline-5-carboxylate. L-Proline + Quinone <=> (S)-1-Pyrroline-5-carboxylate + Hydroquinone (R01253, EC 1.5.5.2). Catalysed by RHH-type transcriptional regulator, proline utilization regulon repressor / proline dehydrogenase / delta 1-pyrroline-5-carboxylate dehydrogenase: putA (QQG91_10260).
ATP + Glycerol <=> ADP + sn-Glycerol 3-phosphate (R00847, EC 2.7.1.30). Catalysed by glycerol kinase: glpK (QQG91_15025).
Links D-Glyceraldehyde and D-Glycerate. D-Glyceraldehyde + NAD+ + H2O <=> D-Glycerate + NADH + H+ (R01752, EC 1.2.1.3). Catalysed by aldehyde dehydrogenase (NAD+): QQG91_13355, QQG91_15050.
CDP-diacylglycerol <=> Phosphatidylserine. CDP-diacylglycerol + L-Serine <=> CMP + Phosphatidylserine (R01800, EC 2.7.8.8). Catalysed by CDP-diacylglycerol---serine O-phosphatidyltransferase: pssA (QQG91_03915).
Phosphatidylserine <=> Phosphatidylethanolamine. Phosphatidylserine <=> Phosphatidylethanolamine + CO2 (R02055, EC 4.1.1.65). Catalysed by phosphatidylserine decarboxylase: QQG91_03910.
Phosphatidate <=> CDP-diacylglycerol. CTP + Phosphatidate <=> Diphosphate + CDP-diacylglycerol (R01799, EC 2.7.7.41). Catalysed by phosphatidate cytidylyltransferase: QQG91_06900.
CDP-diacylglycerol <=> Phosphatidylcholine. CDP-diacylglycerol + Choline <=> CMP + Phosphatidylcholine (R05794, EC 2.7.8.24). Catalysed by phosphatidylcholine synthase: QQG91_11745.
Phosphatidate <=> 1-Acyl-sn-glycerol 3-phosphate. Phosphatidate + CoA <=> 1-Acyl-sn-glycerol 3-phosphate + Acyl-CoA (R02241, EC 2.3.1.51). Catalysed by 1-acyl-sn-glycerol-3-phosphate acyltransferase: QQG91_12785.
1,2-Diacyl-sn-glycerol <=> Phosphatidate. ATP + 1,2-Diacyl-sn-glycerol <=> ADP + Phosphatidate (R02240, EC 2.7.1.107). Catalysed by diacylglycerol kinase (ATP): QQG91_02820.
ADP <=> ATP. ATP + NDP <=> ADP + Nucleoside triphosphate (R00331, EC 2.7.4.6). Catalysed by nucleoside-diphosphate kinase: ndk (QQG91_05635).
L-Glutamate 5-semialdehyde <=> L-Glutamyl 5-phosphate. L-Glutamate 5-semialdehyde + Orthophosphate + NADP+ <=> L-Glutamyl 5-phosphate + NADPH + H+ (R03313, EC 1.2.1.41). Catalysed by glutamate-5-semialdehyde dehydrogenase: QQG91_06455.
N-Acetyl-L-glutamate 5-semialdehyde <=> N-Acetyl-L-glutamate 5-phosphate. N-Acetyl-L-glutamate 5-semialdehyde + Orthophosphate + NADP+ <=> N-Acetyl-L-glutamate 5-phosphate + NADPH + H+ (R03443, EC 1.2.1.38). Catalysed by N-acetyl-gamma-glutamyl-phosphate reductase: argC (QQG91_05520).
L-Ornithine <=> Putrescine. L-Ornithine <=> Putrescine + CO2 (R00670, EC 4.1.1.17). Catalysed by ornithine decarboxylase: QQG91_04360.
L-Ornithine <=> L-Proline. L-Ornithine <=> L-Proline + Ammonia (R00671, EC 4.3.1.12). Catalysed by ornithine cyclodeaminase: QQG91_06165.
sn-Glycerol 3-phosphate <=> Glycerone phosphate. sn-Glycerol 3-phosphate + NAD+ <=> Glycerone phosphate + NADH + H+ (R00842, EC 1.1.1.94). Catalysed by glycerol-3-phosphate dehydrogenase (NAD(P)+): QQG91_14310.
sn-Glycerol 3-phosphate <=> Glycerone phosphate. sn-Glycerol 3-phosphate + NADP+ <=> Glycerone phosphate + NADPH + H+ (R00844, EC 1.1.1.94). Catalysed by glycerol-3-phosphate dehydrogenase (NAD(P)+): QQG91_14310.
sn-Glycerol 3-phosphate <=> Glycerone phosphate. sn-Glycerol 3-phosphate + FAD <=> Glycerone phosphate + FADH2 (R00848, EC 1.1.5.3). Catalysed by glycerol-3-phosphate dehydrogenase: QQG91_14815.
sn-Glycerol 3-phosphate <=> 1-Acyl-sn-glycerol 3-phosphate. sn-Glycerol 3-phosphate + Acyl-CoA <=> 1-Acyl-sn-glycerol 3-phosphate + CoA (R00851, EC 2.3.1.15). Catalysed by glycerol-3-phosphate O-acyltransferase: QQG91_11085.
sn-Glycerol 3-phosphate <=> 1-Acyl-sn-glycerol 3-phosphate. Acyl phosphate + sn-Glycerol 3-phosphate <=> 1-Acyl-sn-glycerol 3-phosphate + Orthophosphate (R12241, EC 2.3.1.275). Catalysed by acyl phosphate:glycerol-3-phosphate acyltransferase: plsY (QQG91_12870).
D-Ribulose 5-phosphate <=> D-Xylulose 5-phosphate (R01529, EC 5.1.3.1). Catalysed by ribulose-phosphate 3-epimerase: rpe (QQG91_01540).
2-Polyprenyl-6-methoxyphenol <=> 2-Polyprenyl-6-methoxy-1,4-benzoquinone. 2-Polyprenyl-6-methoxyphenol + Oxygen <=> 2-Polyprenyl-6-methoxy-1,4-benzoquinone + H2O (R08773, EC 1.14.13.-). Catalysed by 2-octaprenyl-6-methoxyphenol hydroxylase: QQG91_09355, QQG91_13405.
2-Polyprenyl-6-methoxy-1,4-benzoquinone <=> 2-Polyprenyl-3-methyl-6-methoxy-1,4-benzoquinone. 2-Polyprenyl-6-methoxy-1,4-benzoquinone + S-Adenosyl-L-methionine <=> 2-Polyprenyl-3-methyl-6-methoxy-1,4-benzoquinone + S-Adenosyl-L-homocysteine (R08774). Catalysed by demethylmenaquinone methyltransferase / 2-methoxy-6-polyprenyl-1,4-benzoquinol methylase: ubiE.
D-Fructose 1,6-bisphosphate <=> Glycerone phosphate + D-Glyceraldehyde 3-phosphate (R01068, EC 4.1.2.13). Catalysed by fructose-bisphosphate aldolase, class II: QQG91_03010; fructose-bisphosphate aldolase, class I: QQG91_07440.
D-Glyceraldehyde 3-phosphate <=> Glycerone phosphate (R01015, EC 5.3.1.1). Catalysed by triosephosphate isomerase (TIM): tpiA (QQG91_04895).
D-Glyceraldehyde 3-phosphate <=> 3-Phospho-D-glyceroyl phosphate. D-Glyceraldehyde 3-phosphate + Orthophosphate + NAD+ <=> 3-Phospho-D-glyceroyl phosphate + NADH + H+ (R01061, EC 1.2.1.12). Catalysed by glyceraldehyde 3-phosphate dehydrogenase (phosphorylating): gap (QQG91_05120), gap (QQG91_05130).
D-Glyceraldehyde 3-phosphate + D-Fructose 6-phosphate <=> D-Erythrose 4-phosphate + D-Xylulose 5-phosphate. D-Fructose 6-phosphate + D-Glyceraldehyde 3-phosphate <=> D-Erythrose 4-phosphate + D-Xylulose 5-phosphate (R01067, EC 2.2.1.1). Catalysed by transketolase: tkt (QQG91_05140), QQG91_12145, QQG91_12150.
D-Glyceraldehyde 3-phosphate + Sedoheptulose 7-phosphate <=> D-Xylulose 5-phosphate + D-Ribose 5-phosphate. Sedoheptulose 7-phosphate + D-Glyceraldehyde 3-phosphate <=> D-Ribose 5-phosphate + D-Xylulose 5-phosphate (R01641, EC 2.2.1.1). Catalysed by transketolase: tkt, QQG91_12145, QQG91_12150.
D-Ribose 5-phosphate <=> 5-Phospho-alpha-D-ribose 1-diphosphate. ATP + D-Ribose 5-phosphate <=> AMP + 5-Phospho-alpha-D-ribose 1-diphosphate (R01049, EC 2.7.6.1). Catalysed by ribose-phosphate pyrophosphokinase: QQG91_10530.
D-Ribose 5-phosphate <=> D-Ribulose 5-phosphate (R01056, EC 5.3.1.6). Catalysed by ribose 5-phosphate isomerase A: rpiA (QQG91_03955).
D-Glyceraldehyde 3-phosphate + Sedoheptulose 7-phosphate <=> D-Erythrose 4-phosphate + D-Fructose 6-phosphate. Sedoheptulose 7-phosphate + D-Glyceraldehyde 3-phosphate <=> D-Erythrose 4-phosphate + D-Fructose 6-phosphate (R08575, EC 2.2.1.2). Catalysed by transaldolase: tal (QQG91_14950).
D-Fructose 6-phosphate <=> D-Fructose 1,6-bisphosphate. D-Fructose 1,6-bisphosphate + H2O <=> D-Fructose 6-phosphate + Orthophosphate (R00762, EC 3.1.3.11). Catalysed by fructose-1,6-bisphosphatase II / sedoheptulose-1,7-bisphosphatase: glpX (QQG91_03710).
2-Oxoadipate <=> Glutaryl-CoA. 2-Oxoadipate + CoA + NAD+ <=> Glutaryl-CoA + CO2 + NADH + H+ (R01933, EC 1.2.1.-). Catalysed by dihydrolipoyl dehydrogenase: lpdA; 2-oxoglutarate dehydrogenase E2 component (dihydrolipoamide succinyltransferase): odhB.
Glutaryl-CoA <=> Crotonoyl-CoA. Glutaryl-CoA + Electron-transferring flavoprotein <=> Crotonoyl-CoA + Reduced electron-transferring flavoprotein + CO2 (R02488, EC 1.3.8.6). Catalysed by glutaryl-CoA dehydrogenase: QQG91_01350.
N6-(L-1,3-Dicarboxypropyl)-L-lysine <=> L-Lysine. N6-(L-1,3-Dicarboxypropyl)-L-lysine + NAD+ + H2O <=> L-Lysine + 2-Oxoglutarate + NADH + H+ (R00715, EC 1.5.1.7). Catalysed by saccharopine dehydrogenase (NAD+, L-lysine forming): QQG91_05260.
Indole <=> L-Tryptophan. L-Serine + Indole <=> L-Tryptophan + H2O (R00674, EC 4.2.1.20). Catalysed by tryptophan synthase alpha chain: trpA; tryptophan synthase beta chain: trpB.
L-Arginine <=> Urea + L-Ornithine. L-Arginine + H2O <=> L-Ornithine + Urea (R00551, EC 3.5.3.1). Catalysed by arginase: rocF (QQG91_06170).
Urea-1-carboxylate <=> CO2. Urea-1-carboxylate + H2O <=> 2 CO2 + 2 Ammonia (R00005, EC 3.5.1.54). Catalysed by allophanate hydrolase: QQG91_08300.
Agmatine <=> Putrescine. Agmatine + H2O <=> Putrescine + Urea (R01157, EC 3.5.3.11). Catalysed by agmatinase: speB (QQG91_05420).
Propanoyl-CoA <=> (S)-Methylmalonyl-CoA. ATP + Propanoyl-CoA + HCO3- <=> ADP + Orthophosphate + (S)-Methylmalonyl-CoA (R01859, EC 6.4.1.3). Catalysed by propionyl-CoA carboxylase alpha subunit: QQG91_10030; propionyl-CoA carboxylase beta subunit: QQG91_10055.
Prephenate <=> 3-(4-Hydroxyphenyl)pyruvate. Prephenate + NAD+ <=> 3-(4-Hydroxyphenyl)pyruvate + CO2 + NADH + H+ (R01728, EC 1.3.1.12). Catalysed by cyclohexadieny/prephenate dehydrogenase: QQG91_10610.
Isocitrate <=> Oxalosuccinate. Isocitrate + NADP+ <=> Oxalosuccinate + NADPH + H+ (R01899, EC 1.1.1.42). Catalysed by isocitrate dehydrogenase: QQG91_05730.
Oxalosuccinate <=> 2-Oxoglutarate. Oxalosuccinate <=> 2-Oxoglutarate + CO2 (R00268, EC 1.1.1.42). Catalysed by isocitrate dehydrogenase: QQG91_05730.
(S)-Malate <=> Fumarate. (S)-Malate <=> Fumarate + H2O (R01082, EC 4.2.1.2). Catalysed by fumarate hydratase, class I: QQG91_14800.
D-Glucose 1-phosphate <=> alpha-D-Glucose 6-phosphate (R00959, EC 5.4.2.2). Catalysed by phosphoglucomutase: QQG91_08270.
alpha-D-Glucose 6-phosphate <=> beta-D-Glucose 6-phosphate (R02739, EC 5.3.1.9). Catalysed by glucose-6-phosphate isomerase: pgi (QQG91_06005).
beta-D-Glucose 6-phosphate <=> D-Glucono-1,5-lactone 6-phosphate. beta-D-Glucose 6-phosphate + NADP+ <=> D-Glucono-1,5-lactone 6-phosphate + NADPH + H+ (R02736, EC 1.1.1.363, 1.1.1.49). Catalysed by glucose-6-phosphate 1-dehydrogenase: zwf (QQG91_05995).
D-Glucono-1,5-lactone 6-phosphate <=> 6-Phospho-D-gluconate. D-Glucono-1,5-lactone 6-phosphate + H2O <=> 6-Phospho-D-gluconate (R02035, EC 3.1.1.31). Catalysed by 6-phosphogluconolactonase: pgl (QQG91_06000).
6-Phospho-D-gluconate <=> D-Ribulose 5-phosphate. 6-Phospho-D-gluconate + NADP+ <=> D-Ribulose 5-phosphate + CO2 + NADPH + H+ (R01528, EC 1.1.1.44). Catalysed by 6-phosphogluconate dehydrogenase: gndA (QQG91_10685).
6-Phospho-D-gluconate <=> D-Ribulose 5-phosphate. 6-Phospho-D-gluconate + NAD+ <=> D-Ribulose 5-phosphate + CO2 + NADH + H+ (R10221, EC 1.1.1.343). Catalysed by 6-phosphogluconate dehydrogenase: gndA.
beta-D-Glucose 6-phosphate <=> D-Glucono-1,5-lactone 6-phosphate. beta-D-Glucose 6-phosphate + NAD+ <=> D-Glucono-1,5-lactone 6-phosphate + NADH + H+ (R10907, EC 1.1.1.363). Catalysed by glucose-6-phosphate 1-dehydrogenase: zwf.
alpha-D-Glucose 6-phosphate <=> beta-D-Fructose 6-phosphate (R02740, EC 5.3.1.9). Catalysed by glucose-6-phosphate isomerase: pgi.
alpha-D-Glucose 6-phosphate <=> D-Fructose 6-phosphate (R13199, EC 5.3.1.9). Catalysed by glucose-6-phosphate isomerase: pgi.
D-Glucose 1-phosphate <=> D-Glucose 6-phosphate (R08639, EC 5.4.2.2). Catalysed by phosphoglucomutase: QQG91_08270.
D-Glucose 6-phosphate <=> D-Glucose. ATP + D-Glucose <=> ADP + D-Glucose 6-phosphate (R00299, EC 2.7.1.2). Catalysed by glucokinase: QQG91_06090.
D-Glucono-1,5-lactone <=> D-Gluconic acid. D-Glucono-1,5-lactone + H2O <=> D-Gluconic acid (R01519, EC 3.1.1.17). Catalysed by gluconolactonase: QQG91_15070.
D-Gluconic acid <=> 6-Phospho-D-gluconate. ATP + D-Gluconic acid <=> ADP + 6-Phospho-D-gluconate (R01737, EC 2.7.1.12). Catalysed by gluconokinase: QQG91_00170.
D-Glucose 6-phosphate <=> D-Fructose 6-phosphate (R00771, EC 5.3.1.9). Catalysed by glucose-6-phosphate isomerase: pgi.
1D-myo-Inositol 3-phosphate <=> myo-Inositol. 1D-myo-Inositol 3-phosphate + H2O <=> myo-Inositol + Orthophosphate (R01187, EC 3.1.3.25). Catalysed by myo-inositol-1(or 4)-monophosphatase: QQG91_10270, QQG91_13510.
myo-Inositol <=> 2,4,6/3,5-Pentahydroxycyclohexanone. myo-Inositol + NAD+ <=> 2,4,6/3,5-Pentahydroxycyclohexanone + NADH + H+ (R01183, EC 1.1.1.18). Catalysed by myo-inositol 2-dehydrogenase / D-chiro-inositol 1-dehydrogenase: iolG (QQG91_14890).
L-Homoserine <=> O-Succinyl-L-homoserine. Succinyl-CoA + L-Homoserine <=> CoA + O-Succinyl-L-homoserine (R01777, EC 2.3.1.46). Catalysed by homoserine O-succinyltransferase/O-acetyltransferase: metA (QQG91_06825).
Succinate <=> Succinyl-CoA. ATP + Succinate + CoA <=> ADP + Orthophosphate + Succinyl-CoA (R00405, EC 6.2.1.5). Catalysed by succinyl-CoA synthetase alpha subunit: sucD (QQG91_11240); succinyl-CoA synthetase beta subunit: sucC (QQG91_11235).
Succinate <=> Fumarate. Quinone + Succinate <=> Hydroquinone + Fumarate (R02164, EC 1.3.5.1). Catalysed by succinate dehydrogenase flavoprotein subunit: sdhA (QQG91_11125); succinate dehydrogenase iron-sulfur subunit: QQG91_11110; succinate dehydrogenase cytochrome b subunit: sdhC (QQG91_11135); succinate dehydrogenase membrane anchor subunit: sdhD (QQG91_11130).
L-Threonine <=> Glycine. L-Threonine <=> Glycine + Acetaldehyde (R00751, EC 4.1.2.48). Catalysed by threonine aldolase: QQG91_10515.
Penicillin <=> 6-Aminopenicillanate. Penicillin + H2O <=> Carboxylate + 6-Aminopenicillanate (R02170, EC 3.5.1.11). Catalysed by penicillin G amidase: QQG91_06685.
Fe-coproporphyrin III <=> Coproporphyrin III. Fe-coproporphyrin III + 2 H+ <=> Coproporphyrin III + Fe2+ (R11329, EC 4.99.1.9). Catalysed by protoporphyrin/coproporphyrin ferrochelatase: hemH.
Aminofructose 6-phosphate <=> Iminoerythrose 4-phosphate. Aminofructose 6-phosphate + D-Ribose 5-phosphate <=> Iminoerythrose 4-phosphate + Sedoheptulose 7-phosphate (R06590, EC 2.2.1.1). Catalysed by transketolase: tkt, QQG91_12145, QQG91_12150.
AMP <=> ADP. ATP + AMP <=> 2 ADP (R00127, EC 2.7.4.3). Catalysed by adenylate kinase: QQG91_01275.
IMP <=> 1-(5'-Phosphoribosyl)-5-formamido-4-imidazolecarboxamide. IMP + H2O <=> 1-(5'-Phosphoribosyl)-5-formamido-4-imidazolecarboxamide (R01127, EC 3.5.4.10). Catalysed by phosphoribosylaminoimidazolecarboxamide formyltransferase / IMP cyclohydrolase: purH (QQG91_13280).
IMP <=> Xanthosine 5'-phosphate. IMP + NAD+ + H2O <=> Xanthosine 5'-phosphate + NADH + H+ (R01130, EC 1.1.1.205). Catalysed by IMP dehydrogenase: guaB (QQG91_06075).
Xanthosine 5'-phosphate <=> Xanthine. Xanthosine 5'-phosphate + Diphosphate <=> Xanthine + 5-Phospho-alpha-D-ribose 1-diphosphate (R02142, EC 2.4.2.22, 2.4.2.8). Catalysed by hypoxanthine phosphoribosyltransferase: hpt (QQG91_06760); xanthine phosphoribosyltransferase: gpt (QQG91_05180).
Xanthosine 5'-phosphate <=> Xanthosine. Xanthosine 5'-phosphate + H2O <=> Xanthosine + Orthophosphate (R02719, EC 3.1.3.5). Catalysed by 5'/3'-nucleotidase: surE (QQG91_04615); 5'-nucleotidase / UDP-sugar diphosphatase: QQG91_03320.
Xanthosine <=> Xanthine. Xanthosine + Orthophosphate <=> Xanthine + alpha-D-Ribose 1-phosphate (R02297, EC 2.4.2.1). Catalysed by purine-nucleoside phosphorylase: QQG91_11050.
L-Asparagine <=> L-Aspartate. L-Asparagine + H2O <=> L-Aspartate + Ammonia (R00485, EC 3.5.1.1). Catalysed by L-asparaginase: QQG91_02075.
Sulfate <=> Adenylyl sulfate. ATP + Sulfate <=> Diphosphate + Adenylyl sulfate (R00529, EC 2.7.7.4). Catalysed by bifunctional enzyme CysN/CysC: cysN (QQG91_02980); sulfate adenylyltransferase subunit 2: cysD (QQG91_02985).
Ethanol <=> Acetaldehyde. Ethanol + NAD+ <=> Acetaldehyde + NADH + H+ (R00754, EC 1.1.1.1). Catalysed by S-(hydroxymethyl)glutathione dehydrogenase / alcohol dehydrogenase: QQG91_00325.
5-Phosphoribosylamine <=> 5-Phospho-alpha-D-ribose 1-diphosphate. 5-Phosphoribosylamine + Diphosphate + L-Glutamate <=> L-Glutamine + 5-Phospho-alpha-D-ribose 1-diphosphate + H2O (R01072, EC 2.4.2.14). Catalysed by amidophosphoribosyltransferase: purF (QQG91_04630).
L-Leucine <=> 4-Methyl-2-oxopentanoate. L-Leucine + 2-Oxoglutarate <=> 4-Methyl-2-oxopentanoate + L-Glutamate (R01090, EC 2.6.1.42). Catalysed by branched-chain amino acid aminotransferase: QQG91_05275, QQG91_13735.
alpha-D-Glucose <=> beta-D-Glucose (R01602, EC 5.1.3.3). Catalysed by aldose 1-epimerase: QQG91_15480.
beta-D-Glucose <=> beta-D-Glucose 6-phosphate. ATP + beta-D-Glucose <=> ADP + beta-D-Glucose 6-phosphate (R01600, EC 2.7.1.2). Catalysed by glucokinase: QQG91_06090.
Apo-[acyl-carrier protein] <=> Acyl-carrier protein. CoA + Apo-[acyl-carrier protein] <=> Adenosine 3',5'-bisphosphate + Acyl-carrier protein (R01625, EC 2.7.8.7). Catalysed by holo-[acyl-carrier protein] synthase: acpS (QQG91_00945).
alpha-D-Glucose <=> alpha-D-Glucose 6-phosphate. ATP + alpha-D-Glucose <=> ADP + alpha-D-Glucose 6-phosphate (R01786, EC 2.7.1.2). Catalysed by glucokinase: QQG91_06090.
(S)-3-Hydroxybutanoyl-CoA <=> Acetoacetyl-CoA. (S)-3-Hydroxybutanoyl-CoA + NAD+ <=> Acetoacetyl-CoA + NADH + H+ (R01975, EC 1.1.1.35). Catalysed by 3-hydroxyacyl-CoA dehydrogenase / enoyl-CoA hydratase / 3-hydroxybutyryl-CoA epimerase: QQG91_03255.
N-Acetylornithine <=> N-Acetyl-L-glutamate 5-semialdehyde. N-Acetylornithine + 2-Oxoglutarate <=> N-Acetyl-L-glutamate 5-semialdehyde + L-Glutamate (R02283, EC 2.6.1.11). Catalysed by acetylornithine/N-succinyldiaminopimelate aminotransferase: QQG91_10705.
Prunasin <=> Mandelonitrile. Prunasin + H2O <=> Mandelonitrile + D-Glucose (R02558, EC 3.2.1.21). Catalysed by beta-glucosidase: QQG91_12025.
Prunasin <=> Amygdalin. Prunasin + D-Glucose <=> Amygdalin + H2O (R02985, EC 3.2.1.21). Catalysed by beta-glucosidase: QQG91_12025.
(S)-3-Hydroxybutanoyl-CoA <=> Crotonoyl-CoA. (S)-3-Hydroxybutanoyl-CoA <=> Crotonoyl-CoA + H2O (R03026, EC 4.2.1.150, 4.2.1.17). Catalysed by short-chain-enoyl-CoA hydratase: QQG91_14505; 3-hydroxyacyl-CoA dehydrogenase / enoyl-CoA hydratase / 3-hydroxybutyryl-CoA epimerase: QQG91_03255.
5-Phosphoribosylamine <=> 5'-Phosphoribosylglycinamide. ATP + 5-Phosphoribosylamine + Glycine <=> ADP + Orthophosphate + 5'-Phosphoribosylglycinamide (R04144, EC 6.3.4.13). Catalysed by phosphoribosylamine---glycine ligase: purD (QQG91_09485).
5'-Phosphoribosylglycinamide <=> 5'-Phosphoribosyl-N-formylglycinamide. 10-Formyltetrahydrofolate + 5'-Phosphoribosylglycinamide <=> Tetrahydrofolate + 5'-Phosphoribosyl-N-formylglycinamide (R04325, EC 2.1.2.2). Catalysed by phosphoribosylglycinamide formyltransferase 1: purN (QQG91_05795).
5'-Phosphoribosyl-N-formylglycinamide <=> 2-(Formamido)-N1-(5'-phosphoribosyl)acetamidine. ATP + 5'-Phosphoribosyl-N-formylglycinamide + L-Glutamine + H2O <=> ADP + Orthophosphate + 2-(Formamido)-N1-(5'-phosphoribosyl)acetamidine + L-Glutamate (R04463, EC 6.3.5.3). Catalysed by phosphoribosylformylglycinamidine synthase subunit PurS: purS (QQG91_05835); phosphoribosylformylglycinamidine synthase subunit PurQ / glutaminase: purQ; phosphoribosylformylglycinamidine synthase subunit PurL: purL (QQG91_05495).
2-(Formamido)-N1-(5'-phosphoribosyl)acetamidine <=> Aminoimidazole ribotide. ATP + 2-(Formamido)-N1-(5'-phosphoribosyl)acetamidine <=> ADP + Orthophosphate + Aminoimidazole ribotide (R04208, EC 6.3.3.1). Catalysed by phosphoribosylformylglycinamidine cyclo-ligase: purM (QQG91_05790).
Aminoimidazole ribotide <=> 5-Carboxyamino-1-(5-phospho-D-ribosyl)imidazole. ATP + Aminoimidazole ribotide + HCO3- <=> ADP + Orthophosphate + 5-Carboxyamino-1-(5-phospho-D-ribosyl)imidazole (R07404, EC 6.3.4.18). Catalysed by 5-(carboxyamino)imidazole ribonucleotide synthase: QQG91_10465.
5-Carboxyamino-1-(5-phospho-D-ribosyl)imidazole <=> 1-(5-Phospho-D-ribosyl)-5-amino-4-imidazolecarboxylate (R07405, EC 5.4.99.18). Catalysed by 5-(carboxyamino)imidazole ribonucleotide mutase: purE (QQG91_10460).
1-(5-Phospho-D-ribosyl)-5-amino-4-imidazolecarboxylate <=> 1-(5'-Phosphoribosyl)-5-amino-4-(N-succinocarboxamide)-imidazole. ATP + 1-(5-Phospho-D-ribosyl)-5-amino-4-imidazolecarboxylate + L-Aspartate <=> ADP + Orthophosphate + 1-(5'-Phosphoribosyl)-5-amino-4-(N-succinocarboxamide)-imidazole (R04591, EC 6.3.2.6). Catalysed by phosphoribosylaminoimidazole-succinocarboxamide synthase: QQG91_05830.
1-(5'-Phosphoribosyl)-5-amino-4-(N-succinocarboxamide)-imidazole <=> 1-(5'-Phosphoribosyl)-5-amino-4-imidazolecarboxamide. 1-(5'-Phosphoribosyl)-5-amino-4-(N-succinocarboxamide)-imidazole <=> Fumarate + 1-(5'-Phosphoribosyl)-5-amino-4-imidazolecarboxamide (R04559, EC 4.3.2.2). Catalysed by adenylosuccinate lyase: purB (QQG91_07670).
1-(5'-Phosphoribosyl)-5-amino-4-imidazolecarboxamide <=> 1-(5'-Phosphoribosyl)-5-formamido-4-imidazolecarboxamide. 10-Formyltetrahydrofolate + 1-(5'-Phosphoribosyl)-5-amino-4-imidazolecarboxamide <=> Tetrahydrofolate + 1-(5'-Phosphoribosyl)-5-formamido-4-imidazolecarboxamide (R04560, EC 2.1.2.3). Catalysed by phosphoribosylaminoimidazolecarboxamide formyltransferase / IMP cyclohydrolase: purH.
(2S,3S)-3-Hydroxy-2-methylbutanoyl-CoA <=> 2-Methylacetoacetyl-CoA. (2S,3S)-3-Hydroxy-2-methylbutanoyl-CoA + NAD+ <=> 2-Methylacetoacetyl-CoA + NADH + H+ (R04203, EC 1.1.1.35). Catalysed by 3-hydroxyacyl-CoA dehydrogenase / enoyl-CoA hydratase / 3-hydroxybutyryl-CoA epimerase: QQG91_03255.
(2S,3S)-3-Hydroxy-2-methylbutanoyl-CoA <=> 2-Methylbut-2-enoyl-CoA. (2S,3S)-3-Hydroxy-2-methylbutanoyl-CoA <=> 2-Methylbut-2-enoyl-CoA + H2O (R04204, EC 4.2.1.17). Catalysed by 3-hydroxyacyl-CoA dehydrogenase / enoyl-CoA hydratase / 3-hydroxybutyryl-CoA epimerase: QQG91_03255.
2-Octaprenyl-6-methoxy-1,4-benzoquinone <=> 2-Octaprenyl-3-methyl-6-methoxy-1,4-benzoquinone. 2-Octaprenyl-6-methoxy-1,4-benzoquinone + S-Adenosyl-L-methionine <=> 2-Octaprenyl-3-methyl-6-methoxy-1,4-benzoquinone + S-Adenosyl-L-homocysteine (R04990). Catalysed by demethylmenaquinone methyltransferase / 2-methoxy-6-polyprenyl-1,4-benzoquinol methylase: ubiE.
Ethanol <=> Acetaldehyde. Ethanol + 2 Ferricytochrome c <=> 2 Ferrocytochrome c + Acetaldehyde + 2 H+ (R05198, EC 1.1.2.8). Catalysed by alcohol dehydrogenase (cytochrome c): QQG91_04740.
2-Octaprenyl-3-methyl-5-hydroxy-6-methoxy-1,4-benzoquinone <=> Ubiquinone-8. 2-Octaprenyl-3-methyl-5-hydroxy-6-methoxy-1,4-benzoquinone + S-Adenosyl-L-methionine <=> Ubiquinone-8 + S-Adenosyl-L-homocysteine (R05614, EC 2.1.1.64). Catalysed by 2-polyprenyl-6-hydroxyphenyl methylase / 3-demethylubiquinone-9 3-methyltransferase: ubiG.
UDP-glucose <=> D-Glucose 1-phosphate. UTP + D-Glucose 1-phosphate <=> Diphosphate + UDP-glucose (R00289, EC 2.7.7.9). Catalysed by UTP--glucose-1-phosphate uridylyltransferase: galU (QQG91_13915).
D-Fructose <=> D-Fructose 6-phosphate. ATP + D-Fructose <=> ADP + D-Fructose 6-phosphate (R00760, EC 2.7.1.4). Catalysed by fructokinase: QQG91_03440.
Sucrose <=> D-Fructose. Sucrose + H2O <=> D-Fructose + D-Glucose (R00801, EC 3.2.1.20). Catalysed by alpha-glucosidase: QQG91_06100, QQG91_08340, QQG91_15485.
Links UDP-glucose and UDP-6-sulfoquinovose. UDP-glucose + Sulfite <=> UDP-6-sulfoquinovose + H2O (R05775, EC 3.13.1.1). Catalysed by UDP-sulfoquinovose synthase: QQG91_05705.
Enzyme N6-(dihydrolipoyl)lysine + NAD+ <=> Enzyme N6-(lipoyl)lysine + NADH + H+ (R07618, EC 1.8.1.4). Catalysed by dihydrolipoyl dehydrogenase: lpdA.

Other genes on the map:
QQG91_09405: PEP-utilizing enzyme [K01006; EC 2.7.9.1]
plsX (QQG91_05370): (GenBank) phosphate acyltransferase PlsX [K03621; EC 2.3.1.274]

Modules complete in this genome:
Valine/isoleucine biosynthesis, pyruvate => valine / 2-oxobutanoate => isoleucine (M00019)
Cysteine biosynthesis, serine => cysteine (M00021)
Shikimate pathway, phosphoenolpyruvate + erythrose-4P => chorismate (M00022)
Tryptophan biosynthesis, chorismate => tryptophan (M00023)
Phenylalanine biosynthesis, chorismate => phenylpyruvate => phenylalanine (M00024)
C10-C20 isoprenoid biosynthesis, bacteria (M00364)
Tyrosine biosynthesis, chorismate => arogenate => tyrosine (M00040)
C5 isoprenoid biosynthesis, non-mevalonate pathway (M00096)
Leucine biosynthesis, 2-oxoisovalerate => 2-oxoisocaproate (M00432)
